Glycolysis / Gluconeogenesis in an organism or community that the file does not name
Subsystem of Model Exported from COBRA Toolbox (emilpaulitz/PCM), a genome-scale metabolic model of an organism or community that the file does not name. It holds 23 reactions and 12 genes.

1. rxn00544, EC 4.1.1.1
   ThPP, Thiamine pyrophosphate + Acetaldehyde + 0.44804 prot_standard => 2-(alpha-Hydroxyethyl)thiamine diphosphate  (chloroplast)
   KEGG R00755; MetaNetX MNXR102421
   Note: Evidence and GPR from Uniprot or BRENDA

2. Pyr kinase, EC 2.7.1.40
   Adenosine 5-diphosphate + Phosphoenolpyruvate + H+, proton + 0.00453322 prot_G00325 + 0.00474052 prot_G00918 => Adenosine 5-triphosphate + Pyruvate  (chloroplast)
   Genes: ATBur_0_1G38820 and ATBur_0_3G32200
   Rhea 18157, 18158; KEGG R00200; MetaNetX MNXR103371

3. ATP:pyruvate,water phosphotransferase, EC 2.7.9.2
   H2O, water + Adenosine 5-triphosphate + Pyruvate + 0.44804 prot_standard => Adenosine 5-monophosphate + Orthophosphate + Phosphoenolpyruvate + 2 H+, proton  (chloroplast)
   Rhea 11364, 11365; KEGG R00199; MetaNetX MNXR103140
   Note: Evidence and GPR from Uniprot or BRENDA

4. Pyr kinase, EC 2.7.1.40
   Adenosine 5-diphosphate + Phosphoenolpyruvate + H+, proton + 0.00474052 prot_G00918 + 0.00459929 prot_G01517 => Adenosine 5-triphosphate + Pyruvate  (chloroplast)
   Genes: ATBur_0_3G32200 and ATBur_0_5G51800
   Rhea 18157, 18158; KEGG R00200; MetaNetX MNXR103371

5. Acetate:CoA ligase (AMP-forming), EC 6.2.1.1
   Acetate + Adenosine 5-triphosphate + Coenzyme A + 0.44804 prot_standard => Adenosine 5-monophosphate + Diphosphate, Pyrophosphate + [FA0705] CoA 2:0 [Acetyl coenzyme A]  (chloroplast)
   Rhea 23176, 23177; KEGG R00235; MetaNetX MNXR190571

6. ATP:D-fructose-6-phosphate 1-phosphotransferase, EC 2.7.1.11
   Adenosine 5-triphosphate + H+, proton + D-Fructose 6-phosphate + 0.226403 prot_G00442 => Adenosine 5-diphosphate + Fructose 1,6-bisphosphate  (chloroplast)
   Genes: ATBur_0_2G22030
   Rhea 16109, 16110; KEGG R00756; MetaNetX MNXR145952

7. ATP:D-fructose-6-phosphate 1-phosphotransferase, EC 2.7.1.11
   Adenosine 5-triphosphate + H+, proton + D-Fructose 6-phosphate + 0.226306 prot_G01406 => Adenosine 5-diphosphate + Fructose 1,6-bisphosphate  (chloroplast)
   Genes: ATBur_0_5G60320
   Rhea 16109, 16110; KEGG R00756; MetaNetX MNXR145952

8. pyruvate:pyruvate acetaldehydetransferase (decarboxylating);, EC 2.2.1.6
   2 Pyruvate + H+, proton + 1.04377 prot_G00804 => 2-Acetolactate + CO2, carbon dioxide  (chloroplast)
   Genes: ATBur_0_3G43990
   Rhea 25249, 25250; KEGG R00006; MetaNetX MNXR146819

9. 2-phospho-D-glycerate hydro-lyase (phosphoenolpyruvate-forming) (reversible), EC 4.2.1.11
   H2O, water + Phosphoenolpyruvate + 0.349452 prot_G00348 => 2-Phosphoglycerate  (chloroplast)
   Genes: ATBur_0_1G66150
   Rhea 10164, 10165; KEGG R00658; MetaNetX MNXR97932

10. 2-phospho-D-glycerate hydro-lyase (phosphoenolpyruvate-forming), EC 4.2.1.11
   2-Phosphoglycerate + 0.0517645 prot_G00348 => H2O, water + Phosphoenolpyruvate  (chloroplast)
   Genes: ATBur_0_1G66150
   Rhea 10164, 10165; KEGG R00658; MetaNetX MNXR97932

11. acetaldehyde:NAD+ oxidoreductase, EC 1.2.1.3, 1.2.1.5
   H2O, water + Acetaldehyde + Nicotinamide adenine dinucleotide + 0.0696447 prot_Q8W033 => Acetate + Nicotinamide adenine dinucleotide - reduced + 2 H+, proton  (chloroplast)
   Genes: At4g34240
   Rhea 25294, 25295; KEGG R00710; MetaNetX MNXR95749
   Note: Imported from aragem model, gpr from Uniprot

12. alpha-D-Glucose 1-phosphate 1,6-phosphomutase, EC 5.4.2.2
   2 H+, proton + Glucose 1-phosphate + 0.116774 prot_G01426 => alpha-D-Glucose 6-phosphate  (chloroplast)
   Genes: ATBur_0_5G50720
   Rhea 23536, 23537; KEGG R00959; MetaNetX MNXR145963

13. alpha-D-Glucose 1-phosphate 1,6-phosphomutase (reversible), EC 5.4.2.2
   alpha-D-Glucose 6-phosphate + 0.0396092 prot_G01426 => 2 H+, proton + Glucose 1-phosphate  (chloroplast)
   Genes: ATBur_0_5G50720
   Rhea 23536, 23537; KEGG R00959; MetaNetX MNXR145963

14. acetaldehyde:NADP+ oxidoreductase, EC 1.2.1.4, 1.2.1.5
   H2O, water + Nicotinamide adenine dinucleotide phosphate + Acetaldehyde + 0.44804 prot_standard => Acetate + Nicotinamide adenine dinucleotide phosphate - reduced + 2 H+, proton  (chloroplast)
   Rhea 25298, 25299; KEGG R00711; MetaNetX MNXR95750
   Note: Imported from aragem model, gpr from Uniprot

15. D-glyceraldehyde 3-phosphate:NADP+ oxidoreductase, EC 1.2.1.9, 1.2.1.90
   H2O, water + Nicotinamide adenine dinucleotide phosphate + Glyceraldehyde 3-phosphate + 0.44804 prot_standard => Nicotinamide adenine dinucleotide phosphate - reduced + 2 H+, proton + 3-Phosphoglycerate  (chloroplast)
   Rhea 14669, 14670; KEGG R01058; MetaNetX MNXR147145
   Note: Imported from aragem model, gpr from Uniprot

16. D-phosphoglycerate 2,3-phosphomutase (reversible), EC 5.4.2.11, 5.4.2.12
   3-Phosphoglycerate + 0.0163716 prot_G00174 => 2-Phosphoglycerate  (chloroplast)
   Genes: ATBur_0_1G30440
   Rhea 15901, 15902; KEGG R01518; MetaNetX MNXR102547

17. D-phosphoglycerate 2,3-phosphomutase, EC 5.4.2.11, 5.4.2.12
   2-Phosphoglycerate + 0.00271155 prot_G00174 => 3-Phosphoglycerate  (chloroplast)
   Genes: ATBur_0_1G30440
   Rhea 15901, 15902; KEGG R01518; MetaNetX MNXR102547

18. D-phosphoglycerate 2,3-phosphomutase (reversible), EC 5.4.2.11, 5.4.2.12
   3-Phosphoglycerate + 0.016358 prot_G00054 => 2-Phosphoglycerate  (chloroplast)
   Genes: ATBur_0_1G69980
   Rhea 15901, 15902; KEGG R01518; MetaNetX MNXR102547

19. D-phosphoglycerate 2,3-phosphomutase, EC 5.4.2.11, 5.4.2.12
   2-Phosphoglycerate + 0.00270929 prot_G00054 => 3-Phosphoglycerate  (chloroplast)
   Genes: ATBur_0_1G69980
   Rhea 15901, 15902; KEGG R01518; MetaNetX MNXR102547

20. D-glyceraldehyde-3-phosphate aldose-ketose-isomerase, EC 5.3.1.1
   Glyceraldehyde 3-phosphate + 0.00227297 prot_G00595 => glycerone phosphate  (chloroplast)
   Genes: ATBur_0_2G20880
   Rhea 18585, 18586; KEGG R01015; MetaNetX MNXR146574

21. D-glyceraldehyde-3-phosphate aldose-ketose-isomerase (reversible), EC 5.3.1.1
   glycerone phosphate + 0.00709671 prot_G00595 => Glyceraldehyde 3-phosphate  (chloroplast)
   Genes: ATBur_0_2G20880
   Rhea 18585, 18586; KEGG R01015; MetaNetX MNXR146574

22. D-glucose 1-epimerase, EC 5.1.3.3
   alpha-D-Glucose + 0.44804 prot_standard => beta-D-Glucose  (chloroplast)
   Rhea 10264, 10265; KEGG R01602; MetaNetX MNXR107082
   Note: Evidence and GPR from Uniprot or BRENDA

23. D-glucose 1-epimerase (reversible), EC 5.1.3.3
   beta-D-Glucose + 0.44804 prot_standard => alpha-D-Glucose  (chloroplast)
   Rhea 10264, 10265; KEGG R01602; MetaNetX MNXR107082
   Note: Evidence and GPR from Uniprot or BRENDA

Genes: ATBur_0_1G38820, ATBur_0_3G32200, ATBur_0_5G51800, ATBur_0_3G43990, ATBur_0_1G66150, At4g34240, ATBur_0_2G22030, ATBur_0_5G60320, ATBur_0_5G50720, ATBur_0_2G20880, ATBur_0_1G30440, ATBur_0_1G69980